A KEGG organism pathway
Organism: Enterobacter sp. JJBC (Prokaryotes > Bacteria > Enterobacteria > Enterobacter)
Genes are placed on KEGG's reference pathway by orthology. The organism may not use every step.
Only part of this genome's gene assignments is listed here.

[Genes]
sbcB (RY075_14860): exodeoxyribonuclease I [K01141; EC 3.1.11.1]
ligB (RY075_00620): DNA ligase (NAD+) [K01972; EC 6.5.1.2]
ligA (RY075_16335): DNA ligase (NAD+) [K01972; EC 6.5.1.2]
dnaE (RY075_04725): DNA polymerase III subunit alpha [K02337; EC 2.7.7.7]
dnaN (RY075_00010): DNA polymerase III subunit beta [K02338; EC 2.7.7.7]
holB (RY075_08710): DNA polymerase III subunit delta' [K02341; EC 2.7.7.7]
dnaQ (RY075_04885): DNA polymerase III subunit epsilon [K02342; EC 2.7.7.7]
dnaX (RY075_05720): DNA polymerase III subunit gamma/tau [K02343; EC 2.7.7.7]
RY075_14010: DNA polymerase III subunit theta [K02345; EC 2.7.7.7]
mutS (RY075_18070): DNA mismatch repair protein MutS [K03555]
mutL (RY075_02695): DNA mismatch repair protein MutL [K03572]
mutH (RY075_18460): DNA mismatch repair protein MutH [K03573]
xseA (RY075_16680): exodeoxyribonuclease VII large subunit [K03601; EC 3.1.11.6]
xseB (RY075_05420): exodeoxyribonuclease VII small subunit [K03602; EC 3.1.11.6]
dam (RY075_21420): DNA adenine methylase [K06223; EC 2.1.1.72]
recJ (RY075_18880): single-stranded-DNA-specific exonuclease [K07462; EC 3.1.-.-]
exoX (RY075_14020): exodeoxyribonuclease X [K10857; EC 3.1.11.-]

Name of this pathway: Mismatch repair - Enterobacter sp. JJBC
KEGG pathway entj03430
Class: Genetic Information Processing > Replication and repair
